Pyruvate metabolism in Kallipyga gabonensis GM4
Subsystem of EMBL GEMs Kallipyga gabonensis GM4, a genome-scale metabolic model of Kallipyga gabonensis GM4. It holds 7 reactions and 3 genes.
The model file names no subsystems; reactions are grouped by the subsystem or pathway that their identifiers have in BiGG, VMH, KEGG or MetaCyc, so a group may be only a fragment of its pathway.

1. Acetate kinase, EC 2.7.2.15
   Acetate + ATP ⇌ Acetyl phosphate + ADP  (cytosol)
   Genes: WP_053942489.1

2. Phosphotransacetylase, EC 2.3.1.8
   Acetyl-CoA + Phosphate ⇌ Acetyl phosphate + Coenzyme A  (cytosol)
   Genes: WP_074018009.1

3. Lactate racemase, EC 5.1.2.1
   L-Lactate ⇌ D-Lactate  (cytosol)

4. D-Lactaldehyde NAD+ oxidoreductase (glutathione-formylating)
   Reduced glutathione + D-Lactaldehyde + Nicotinamide adenine dinucleotide ⇌ H+ + (R)-S-Lactoylglutathione + Nicotinamide adenine dinucleotide - reduced  (cytosol)

5. Oxaloacetate decarboxylase, EC 4.1.1.3
   H+ + Oxaloacetate → CO2 + Pyruvate  (cytosol)
   Genes: WP_053942663.1

6. Pyruvate decarboxylase, EC 4.1.1.1
   H+ + Pyruvate → Acetaldehyde + CO2  (cytosol)

7. Succinyl-CoA:acetate CoA transferase, EC 2.8.3.18
   Acetate + Succinyl-CoA ⇌ Acetyl-CoA + Succinate  (cytosol)

Genes: WP_053942489.1, WP_053942663.1, WP_074018009.1